1504823.0 (lanl/friendlyNets): superpathway of chorismate metabolism
Organism: bacterium LF-3
4 reactions and 3 genes.
The model file names no subsystems; reactions are grouped by the subsystem or pathway that their identifiers have in BiGG, VMH, KEGG or MetaCyc, so a group may be only a fragment of its pathway.

reaction | equation | compartment | EC | gene rule | PMID
rxn08333_c0: 1,4-dihydroxy-2-naphthoate octaprenyltransferase | 1-4-Dihydroxy-2-naphthoate + Farnesylfarnesylgeraniol -> 2-Demethylmenaquinol 8 + CO2 + PPi | cytosol | 2.5.1.74 | MDA1353318.1 | -
rxn08130_c0: S-adenosylmethione:2-demthylmenaquinole methyltransferase (menaquinone 8) | S-Adenosyl-L-methionine + 2-Demethylmenaquinol 8 <-> S-Adenosyl-homocysteine + H+ + Menaquinol 8 | cytosol | 2.1.1.163 | MDA1353585.1 | -
rxn00299_c0: GTP 7,8-8,9-dihydrolase | H2O + GTP -> Formate + H+ + 7,8-Dihydroneopterin 3'-triphosphate | cytosol | 3.5.4.16 | MDA1353300.1 | -
rxn40674_c0: 5-demethylubiquinone-8 methyltransferase | S-Adenosyl-L-methionine + 2-Octaprenyl-3-methyl-5-hydroxy-6-methoxy-1,4-benzoquinone -> S-Adenosyl-homocysteine + H+ + Ubiquinol-8 | cytosol | 2.1.1.64 | - | -